Transport, Mitochondrial in an organism or community that the file does not name (part 2 of 3)
Subsystem of universal_model_io (krotlkpt/D_glgC_FBA), a genome-scale metabolic model of an organism or community that the file does not name. It holds 580 reactions.
The model file names no subsystems; reactions are grouped by the subsystem or pathway that their identifiers have in BiGG, VMH, KEGG or MetaCyc, so a group may be only a fragment of its pathway.

203. HMR 2709
   Docosenoylcarnitine(11) [mitochondrion] + L-Carnitine [cytosol] → Docosenoylcarnitine(11) [cytosol] + L-Carnitine [mitochondrion]

204. Mitochondrial Carrier (Mc) Tcdb:2.A.29.8.3
   L-Carnitine [mitochondrion] + Propionyl-carnitine [cytosol] → L-Carnitine [cytosol] + Propionyl-carnitine [mitochondrion]

205. HMR 2712
   Octadecatrienoylcarnitine [mitochondrion] + L-Carnitine [cytosol] → Octadecatrienoylcarnitine [cytosol] + L-Carnitine [mitochondrion]

206. Mitochondrial Carrier (Mc) Tcdb:2.A.29.8.3
   Butyryl carnitine [cytosol] + L-Carnitine [mitochondrion] → Butyryl carnitine [mitochondrion] + L-Carnitine [cytosol]

207. HMR 2731
   Cervonyl carnitine [mitochondrion] + L-Carnitine [cytosol] → Cervonyl carnitine [cytosol] + L-Carnitine [mitochondrion]

208. Transport of Hexadecenoate (N-C16:1) via Carnitine Antiport, Mitochondrial
   L-Carnitine [mitochondrion] + Hexadecenoate (n-C16:1) [cytosol] → L-Carnitine [cytosol] + Hexadecenoate (n-C16:1) [mitochondrion]

209. HMR 2760
   Adrenyl carnitine [mitochondrion] + L-Carnitine [cytosol] → Adrenyl carnitine [cytosol] + L-Carnitine [mitochondrion]

210. Carnitine O-Acetyltransferase
   9E-Tetradecenoyl Coenzyme A + L-Carnitine + 2 H+ → CoA + Tetradecanoyl carnitine  (mitochondrion)

211. Carnitine O-Acetyltransferase
   5Z-Tetradecenoyl Coenzyme A + L-Carnitine → Tetradecenoylcarnitine(9) + CoA  (mitochondrion)

212. Carnitine O-Acetyltransferase
   7Z-Hexadecenoyl Coenzyme A + L-Carnitine → CoA + Trans-Hexadec-2-enoyl carnitine  (mitochondrion)

213. Carnitine O-Acetyltransferase
   13Z-Octadecenoyl Coenzyme A + L-Carnitine → CoA + Octadecenoyl carnitine  (mitochondrion)

214. HMR 2667
   L-Carnitine [mitochondrion] + Elaidic carnitine [cytosol] → L-Carnitine [cytosol] + Elaidic carnitine [mitochondrion]

215. HMR 2673
   L-Carnitine [mitochondrion] + Linoelaidyl carnitine [cytosol] → L-Carnitine [cytosol] + Linoelaidyl carnitine [mitochondrion]

216. Carnitine O-Acetyltransferase
   13Z-Eicosenoyl Coenzyme A + L-Carnitine → Eicosenoylcarnitine(7) + CoA  (mitochondrion)

217. Carnitine O-Acetyltransferase
   11-cis-eicosenoyl-CoA + L-Carnitine → Eicosenoylcarnitine(9) + CoA  (mitochondrion)

218. Carnitine O-Acetyltransferase
   8Z,11Z-Eicosadienoyl Coenzyme A + L-Carnitine → 8Z,11Z-Eicosadienoylcarnitine + CoA  (mitochondrion)

219. HMR 2695
   5Z,8Z,11Z-Eicosatrienoylcarnitine [cytosol] + L-Carnitine [mitochondrion] → 5Z,8Z,11Z-Eicosatrienoylcarnitine [mitochondrion] + L-Carnitine [cytosol]

220. Carnitine O-Acetyltransferase
   Cis-13-docosenoyl-CoA + L-Carnitine → Docosenoylcarnitine + CoA  (mitochondrion)

221. Carnitine O-Acetyltransferase
   11Z-Docosenoyl Coenzyme A + L-Carnitine → Docosenoylcarnitine(11) + CoA  (mitochondrion)

222. HMR 2715
   L-Carnitine [mitochondrion] + Stearidonyl carnitine [cytosol] → L-Carnitine [cytosol] + Stearidonyl carnitine [mitochondrion]

223. Carnitine O-Acetyltransferase
   11Z,14Z,17Z-Eicosatrienoyl Coenzyme A + L-Carnitine → 11Z,14Z,17Z-Eicosatrienoylcarnitine + CoA  (mitochondrion)

224. Carnitine O-Acetyltransferase
   13Z,16Z,19Z-Docosatrienoyl Coenzyme A + L-Carnitine → 13Z,16Z,19Z-Docosatrienoylcarnitine + CoA  (mitochondrion)

225. HMR 2740
   10Z,13Z,16Z,19Z-Docosatetraenoylcarnitine [cytosol] + L-Carnitine [mitochondrion] → 10Z,13Z,16Z,19Z-Docosatetraenoylcarnitine [mitochondrion] + L-Carnitine [cytosol]

226. HMR 2772
   13Z,16Z-Docosadienoylcarnitine [cytosol] + L-Carnitine [mitochondrion] → 13Z,16Z-Docosadienoylcarnitine [mitochondrion] + L-Carnitine [cytosol]

227. Carnitine O-Acetyltransferase
   13Z,16Z-Docosadienoyl Coenzyme A + L-Carnitine → 13Z,16Z-Docosadienoylcarnitine + CoA + H+  (mitochondrion)

228. HMR 3520
   L-Carnitine [mitochondrion] + 4,8 dimethylnonanoyl carnitine [cytosol] → L-Carnitine [cytosol] + 4,8 dimethylnonanoyl carnitine [mitochondrion]

229. Carnitine O-Acetyltransferase
   Nonadecanoylcarnitine + CoA → Nonadecanoyl Coenzyme A + L-Carnitine  (mitochondrion)

230. Carnitine O-Acetyltransferase
   Docosanoylcarnitine + CoA → L-Carnitine + Docosanoyl Coenzyme A  (mitochondrion)

231. Carnitine O-Acetyltransferase
   Octadecatrienoylcarnitine + CoA → L-Carnitine + Alpha-Linolenoyl-CoA  (mitochondrion)

232. HMR 4756
   Protoporphyrin [cytosol] → Protoporphyrin [mitochondrion]

233. HMR 6408
   Dihydrolipoamide C8H17NOS2 [cytosol] + H+ [cytosol] → Dihydrolipoamide C8H17NOS2 [mitochondrion] + H+ [mitochondrion]

234. HMR 7757
   H+ [cytosol] + Succinyl-CoA [cytosol] → H+ [mitochondrion] + Succinyl-CoA [mitochondrion]

235. HMR 7758
   Choloyl-CoA(4-) [cytosol] + H+ [cytosol] → Choloyl-CoA(4-) [mitochondrion] + H+ [mitochondrion]

236. HMR 8505
   L-Lactaldehyde [cytosol] → L-Lactaldehyde [mitochondrion]

237. HMR 8510
   (R)-S-Lactoylglutathione [cytosol] → (R)-S-Lactoylglutathione [mitochondrion]

238. HMR 8776
   Hydroxypyruvate [cytosol] → Hydroxypyruvate [mitochondrion]

239. HMR 9019
   CDP C9H12N3O11P2 [cytosol] → CDP C9H12N3O11P2 [mitochondrion]

240. HMR 9174
   Itaconate C5H4O4 [cytosol] → Itaconate C5H4O4 [mitochondrion]

241. 1A25HVITD2tm
   1-alpha,25-Dihydroxyvitamin D2 [mitochondrion] → 1-alpha,25-Dihydroxyvitamin D2 [cytosol]

242. Oxaloacetatetransporter,mitochondrion
   Oxaloacetate [cytosol] → Oxaloacetate [mitochondrion]

243. 3mgcoa transport
   3-Methylglutaconyl-CoA [cytosol] → 3-Methylglutaconyl-CoA [mitochondrion]

244. 2 Dehydro 3 deoxy D arabino heptonate7 phohsphate mitochondrial transport via diffusion
   2-Dehydro-3-deoxy-D-arabino-heptonate 7-phosphate [cytosol] → 2-Dehydro-3-deoxy-D-arabino-heptonate 7-phosphate [mitochondrion]

245. 2 Methylbutanal transport  mitochondrial
   2 methylbutyraldehyde C5H10O [cytosol] → 2 methylbutyraldehyde C5H10O [mitochondrion]

246. 2 methyl 1 butanol transport  mitochondrial
   2 methyl 1 butanol C5H12O [cytosol] → 2 methyl 1 butanol C5H12O [mitochondrion]

247. 2 methylpropanal transport  mitochondrial
   2 methylpropanal C4H8O [cytosol] → 2 methylpropanal C4H8O [mitochondrion]

248. 2 phenylethanol reversible transport  mitochondrial
   2 phenylethanol C8H10O [mitochondrion] → 2 phenylethanol C8H10O [cytosol]

249. 3  4 hydroxyphenyl pyruvate mitochondrial transport via proton symport
   3-(4-Hydroxyphenyl)pyruvate [cytosol] + H+ [cytosol] → 3-(4-Hydroxyphenyl)pyruvate [mitochondrion] + H+ [mitochondrion]

250. 3 Carboxy 4 methyl 2 oxopentanoate transport  diffusion  mitochondrial
   3-Carboxy-4-methyl-2-oxopentanoate [cytosol] → 3-Carboxy-4-methyl-2-oxopentanoate [mitochondrion]

251. 3 methyl 2 oxobutanoate transport  diffusion  mitochondrial
   3-Methyl-2-oxobutanoate [cytosol] → 3-Methyl-2-oxobutanoate [mitochondrion]

252. 3 Octaprenyl 4 hydroxybenzoate mitochondrial transport
   3 Hexaprenyl 4 hydroxybenzoate C37H53O3 [cytosol] → 3 Hexaprenyl 4 hydroxybenzoate C37H53O3 [mitochondrion]

253. 4 aminobutanal mitochondrial transport via diffusion
   4-Aminobutanal [cytosol] → 4-Aminobutanal [mitochondrion]

254. 4 hydroxy 2 oxoglutarate mitochondrial transport via diffusion
   4 Hydroxy 2 oxoglutarate C5H4O6 [cytosol] → 4 Hydroxy 2 oxoglutarate C5H4O6 [mitochondrion]

255. Acetaldehyde mitochondrial diffusion
   Acetaldehyde [mitochondrion] → Acetaldehyde [cytosol]

256. O acetylcarnintine transport into mitochondria via diffusion
   O Acetylcarnitine C9H17NO4 [cytosol] → O Acetylcarnitine C9H17NO4 [mitochondrion]

257. Alanine transport from mitochondia to cytoplasm
   L-Alanine [mitochondrion] → L-Alanine [cytosol]

258. Asparagine mitochondrial transport via proton transport
   L-Asparagine [cytosol] + H+ [cytosol] → L-Asparagine [mitochondrion] + H+ [mitochondrion]

259. CO2 transport  diffusion   mitochondrial
   CO2 [cytosol] → CO2 [mitochondrion]

260. Dihydroxyacetone phosphate transport  mitochondrial
   Dihydroxyacetone phosphate [mitochondrion] → Dihydroxyacetone phosphate [cytosol]

261. Dhnpt mitochondrial transport, EC 5.1.99.
   Dihydroneopterin [cytosol] → Dihydroneopterin [mitochondrion]

262. Dihydropteroate mitochondrial transport via diffusion
   Dihydropteroate [cytosol] → Dihydropteroate [mitochondrion]

263. L erythro 4 hydroxyglutamate mitochondrial transport via diffusion
   L erythro 4 Hydroxyglutamate C5H8NO5 [cytosol] → L erythro 4 Hydroxyglutamate C5H8NO5 [mitochondrion]

264. D erythrose 4 phosphate mtiochondrial transport via diffusion
   D-Erythrose 4-phosphate [cytosol] → D-Erythrose 4-phosphate [mitochondrion]

265. Ethanol transport to mitochondria  diffusion
   Ethanol [cytosol] → Ethanol [mitochondrion]
   Rhea http://identifiers.org/rhea/35270

266. Fatty acyl ACP mitochondrial transport
   Myristoyl-ACP (n-C14:0ACP) [mitochondrion] → Myristoyl-ACP (n-C14:0ACP) [cytosol]

267. Fatty acyl ACP mitochondrial transport
   Cis-tetradec-7-enoyl-[acyl-carrier protein] (n-C14:1) [mitochondrion] → Cis-tetradec-7-enoyl-[acyl-carrier protein] (n-C14:1) [cytosol]

268. Fatty acyl ACP mitochondrial transport
   Cis-octadec-11-enoyl-[acyl-carrier protein] (n-C18:1) [mitochondrion] → Cis-octadec-11-enoyl-[acyl-carrier protein] (n-C18:1) [cytosol]

269. FADFMN antiport
   FAD [cytosol] + FMN C17H19N4O9P [mitochondrion] → FAD [mitochondrion] + FMN C17H19N4O9P [cytosol]

270. Glycoaldehyde mitochondrial transport
   Glycolaldehyde [cytosol] → Glycolaldehyde [mitochondrion]

271. Glycine mitochondrial transport via proton symport
   Glycine [cytosol] + H+ [cytosol] → Glycine [mitochondrion] + H+ [mitochondrion]
   Rhea http://identifiers.org/rhea/28902

272. H2O transport  mitochondrial
   H2O [cytosol] → H2O [mitochondrion]
   Rhea http://identifiers.org/rhea/29670

273. Hydroxymethylglutaryl CoA reversible mitochondrial transport
   Hydroxymethylglutaryl CoA C27H39N7O20P3S [cytosol] → Hydroxymethylglutaryl CoA C27H39N7O20P3S [mitochondrion]

274. Indole 3 acetaldehyde mitochondrial transport via diffusion
   Indole 3 acetaldehyde C10H9NO [cytosol] → Indole 3 acetaldehyde C10H9NO [mitochondrion]

275. Tryptophol transport  mitochondrial
   Indole 3 ethanol C10H11NO [cytosol] → Indole 3 ethanol C10H11NO [mitochondrion]

276. NH3 mitochondrial transport
   Ammonium [cytosol] → Ammonium [mitochondrion]
   Rhea http://identifiers.org/rhea/28750

277. NMN mitochondrial transport via proton symport
   H+ [cytosol] + NMN C11H14N2O8P [cytosol] → H+ [mitochondrion] + NMN C11H14N2O8P [mitochondrion]

278. Phenylacetaldehyde transport  mitochondrial
   Phenylacetaldehyde [cytosol] → Phenylacetaldehyde [mitochondrion]

279. Panthetheine 4  phosphate reversible mitochondrial transport
   Pantetheine 4'-phosphate [cytosol] → Pantetheine 4'-phosphate [mitochondrion]

280. Pantothenate mitochondrial transport
   (R)-Pantoate [cytosol] → (R)-Pantoate [mitochondrion]

281. Adenosine 3  5  bisphosphate mitochondrial transport
   Adenosine 3',5'-bisphosphate [cytosol] → Adenosine 3',5'-bisphosphate [mitochondrion]

282. Phosphatidate reversible transport  mitochondrial  yeast specific
   Phosphatidate yeast specific C3540H6544O800P100 [cytosol] → Phosphatidate yeast specific C3540H6544O800P100 [mitochondrion]

283. All trans Pentaprenyl diphosphate transport  mitochondrial
   All trans Pentaprenyl diphosphate C25H41O7P2 [cytosol] → All trans Pentaprenyl diphosphate C25H41O7P2 [mitochondrion]

284. Phenylalanine mitochondrial transport via proton symport
   H+ [mitochondrion] + L-Phenylalanine [mitochondrion] → H+ [cytosol] + L-Phenylalanine [cytosol]
   Rhea http://identifiers.org/rhea/28926

285. Phosphate transporter  mitochondrial
   H+ [cytosol] + Phosphate [cytosol] → H+ [mitochondrion] + Phosphate [mitochondrion]
   Rhea http://identifiers.org/rhea/29942

286. Phosphate transport via hydroxide ion symport  mitochondrial
   Hydroxide ion HO [mitochondrion] + Phosphate [cytosol] → Hydroxide ion HO [cytosol] + Phosphate [mitochondrion]
   Rhea http://identifiers.org/rhea/32826

287. L proline transport  mitochondrial
   L-Proline [cytosol] → L-Proline [mitochondrion]

288. Phosphatidylserine mitochondrial  transport  yeast specific
   Phosphatidylserine yeast specific C3840H7144N100O1000P100 [cytosol] → Phosphatidylserine yeast specific C3840H7144N100O1000P100 [mitochondrion]

289. Quinolinate reversible mitochondrial transport
   Quinolinate [cytosol] → Quinolinate [mitochondrion]

290. Riboflavin reversible mitochondrial transport
   Riboflavin C17H20N4O6 [cytosol] → Riboflavin C17H20N4O6 [mitochondrion]
   Rhea http://identifiers.org/rhea/35018

291. Serine mitochondrial transport via proton symport
   H+ [cytosol] + L-Serine [cytosol] → H+ [mitochondrion] + L-Serine [mitochondrion]
   Rhea http://identifiers.org/rhea/28890

292. Threonine mitochondrial transport via proton symport
   H+ [cytosol] + L-Threonine [cytosol] → H+ [mitochondrion] + L-Threonine [mitochondrion]
   Rhea http://identifiers.org/rhea/28886

293. Tryptophan mitochondrial transport via proton symport
   H+ [cytosol] + L-Tryptophan [cytosol] → H+ [mitochondrion] + L-Tryptophan [mitochondrion]
   Rhea http://identifiers.org/rhea/28882

294. Tyrosine mitochondrial transport via proton symport
   H+ [cytosol] + L-Tyrosine [cytosol] → H+ [mitochondrion] + L-Tyrosine [mitochondrion]
   Rhea http://identifiers.org/rhea/28878

295. UTPUMP antiport
   2 H+ [cytosol] + UMP C9H11N2O9P [mitochondrion] + UTP C9H11N2O15P3 [cytosol] → 2 H+ [mitochondrion] + UMP C9H11N2O9P [cytosol] + UTP C9H11N2O15P3 [mitochondrion]

296. 2MCITtm
   2-Methylcitrate [cytosol] → 2-Methylcitrate [mitochondrion]

297. 2OMPH 5tm
   2-Octaprenyl-6-methoxyphenol (5 repeating units) [cytosol] → 2-Octaprenyl-6-methoxyphenol (5 repeating units) [mitochondrion]

298. 5,10-Methylenetetrahydrofolate transport from the cytosol to the mitochondria
   5,10-Methylenetetrahydrofolate [cytosol] → 5,10-Methylenetetrahydrofolate [mitochondrion]

299. 5,6,7,8-Tetrahydrofolate transport, diffusion, mitochondrial
   5,6,7,8-Tetrahydrofolate [cytosol] → 5,6,7,8-Tetrahydrofolate [mitochondrion]

300. 5-glutamyl-10FTHF transport, mitochondrial
   10-formyltetrahydrofolate-[Glu](5) [mitochondrion] → 10-formyltetrahydrofolate-[Glu](5) [cytosol]

301. 7-glutamyl-10FTHF transport, mitochondrial
   10-formyltetrahydrofolate-[Glu](7) [mitochondrion] → 10-formyltetrahydrofolate-[Glu](7) [cytosol]

302. 10-Formyltetrahydrofolate mitochondrial transport via diffusion
   10-Formyltetrahydrofolate [cytosol] → 10-Formyltetrahydrofolate [mitochondrion]

303. 11-deoxycortisol intracellular transport
   11docrtsl c [cytosol] → 11docrtsl c [mitochondrion]

304. 24,25-Dihydroxyvitamin D2 transport from mitochondria
   24R,25-Dihyoxyvitamin D2 [mitochondrion] → 24R,25-Dihyoxyvitamin D2 [cytosol]

305. 24,25-Dihydroxyvitamin D3 transport from mitochondria
   24R,25-Dihydroxyvitamin D3 [mitochondrion] → 24R,25-Dihydroxyvitamin D3 [cytosol]

306. 3-amino-isobutyrate transport, mitochondrial
   L-3-Amino-isobutanoate [mitochondrion] → L-3-Amino-isobutanoate [cytosol]

307. 3-methyl-2-oxobutanoate mitochondrial transport via proton symport
   3-Methyl-2-oxobutanoate [cytosol] + H+ [cytosol] → 3-Methyl-2-oxobutanoate [mitochondrion] + H+ [mitochondrion]

308. 3-Methyl-2-oxopentanoate mitochondrial transport via proton symport
   (S)-3-Methyl-2-oxopentanoate [cytosol] + H+ [cytosol] → (S)-3-Methyl-2-oxopentanoate [mitochondrion] + H+ [mitochondrion]

309. 4-methyl-2-oxopentanoate mitochondrial transport  via proton symport
   4-Methyl-2-oxopentanoate [cytosol] + H+ [cytosol] → 4-Methyl-2-oxopentanoate [mitochondrion] + H+ [mitochondrion]

310. 4-methylpentanal transport (mitochondria)
   4-Methylpentanal [cytosol] → 4-Methylpentanal [mitochondrion]

311. 5-glutamyl-THF transport,m mitochondrial
   Pentaglutamyl folate (THF) [mitochondrion] → Pentaglutamyl folate (THF) [cytosol]

312. 6-glutamyl-DHF transport,m mitochondrial
   Haxglutamyl folate (DHF) [mitochondrion] → Haxglutamyl folate (DHF) [cytosol]

313. 7-glutamyl-THF transport,m mitochondrial
   Heptaglutamyl folate (THF) [mitochondrion] → Heptaglutamyl folate (THF) [cytosol]

314. Acetoacetate mitochondrial transport via H+ symport
   Acetoacetate [cytosol] + H+ [cytosol] → Acetoacetate [mitochondrion] + H+ [mitochondrion]

315. Equilibrative nucleoside transporter, mitochondrial
   Adenosine [cytosol] → Adenosine [mitochondrion]

316. L-asparagine transport, mitochondrial
   L-Asparagine [cytosol] → L-Asparagine [mitochondrion]

317. Beta-alanine transport, mitochondria
   Beta-Alanine [cytosol] → Beta-Alanine [mitochondrion]

318. (R)-3-Hydroxybutanoate mitochondrial transport via H+ symport
   (R)-3-Hydroxybutanoate [cytosol] + H+ [cytosol] → (R)-3-Hydroxybutanoate [mitochondrion] + H+ [mitochondrion]

319. Biotin reversible transport via proton symport, mitochondria
   Biotin [cytosol] + H+ [cytosol] → Biotin [mitochondrion] + H+ [mitochondrion]

320. Calcitroic acid transport from mitochondria
   Calcitroic acid (D3) [mitochondrion] → Calcitroic acid (D3) [cytosol]

321. Cholesterol intracellular transport
   Chsterol c [cytosol] → Chsterol c [mitochondrion]
   Rhea http://identifiers.org/rhea/39750

322. Cortisol intracellular transport
   Crtsl c [cytosol] → Crtsl c [mitochondrion]

323. Cyanide transport via diffusion (mitochondrial)
   Hydrogen cyanide [cytosol] → Hydrogen cyanide [mitochondrion]

324. Dimethylglycine transport via diffusion (cytosol to mitochondria)
   N,N-Dimethylglycine [cytosol] → N,N-Dimethylglycine [mitochondrion]

325. DUTP transport via ADP antiport
   ADP C10H12N5O10P2 [mitochondrion] + DUTP C9H11N2O14P3 [cytosol] → ADP C10H12N5O10P2 [cytosol] + DUTP C9H11N2O14P3 [mitochondrion]

326. DUTP transport via ATP antiport
   ATP C10H12N5O13P3 [mitochondrion] + DUTP C9H11N2O14P3 [cytosol] → ATP C10H12N5O13P3 [cytosol] + DUTP C9H11N2O14P3 [mitochondrion]

327. DTTP transport via ADP antiport
   ADP C10H12N5O10P2 [mitochondrion] + DTTP C10H13N2O14P3 [cytosol] → ADP C10H12N5O10P2 [cytosol] + DTTP C10H13N2O14P3 [mitochondrion]

328. DCTP transport via ADP antiport
   ADP C10H12N5O10P2 [mitochondrion] + DCTP C9H12N3O13P3 [cytosol] → ADP C10H12N5O10P2 [cytosol] + DCTP C9H12N3O13P3 [mitochondrion]

329. DCTP transport via ATP antiport
   ATP C10H12N5O13P3 [mitochondrion] + DCTP C9H12N3O13P3 [cytosol] → ATP C10H12N5O13P3 [cytosol] + DCTP C9H12N3O13P3 [mitochondrion]

330. L-glutamine transport via electroneutral transporter
   L-Glutamine [cytosol] → L-Glutamine [mitochondrion]

331. Glyoxylate transport, mitochondrial
   Glyoxylate [cytosol] → Glyoxylate [mitochondrion]
   Rhea http://identifiers.org/rhea/29726

332. Glycerol transport
   Glycerol [cytosol] → Glycerol [mitochondrion]
   Rhea http://identifiers.org/rhea/29678

333. Glycine passive transport to mitochondria
   Glycine [cytosol] → Glycine [mitochondrion]

334. Guanosine facilated transport in mitochondria
   Guanosine [cytosol] → Guanosine [mitochondrion]

335. Hydrogen peroxide transport via diffusion, mitochondria
   Hydrogen peroxide [cytosol] → Hydrogen peroxide [mitochondrion]

336. Uncoupling protein
   H+ [cytosol] → H+ [mitochondrion]
   Rhea http://identifiers.org/rhea/34982

337. L-lactate transport via diffusion (cytosol to mitochondria)
   L-Lactate [cytosol] → L-Lactate [mitochondrion]
   Rhea http://identifiers.org/rhea/34990

338. N-acetyl-L-aspartate transport (mitochondria to cytosol)
   N-Acetyl-L-aspartate [mitochondrion] → N-Acetyl-L-aspartate [cytosol]

339. Phosphatidylcholine flippase
   ATP C10H12N5O13P3 [cytosol] + H2O [cytosol] + Phosphatidylcholine (homo sapiens) [mitochondrion] → ADP C10H12N5O10P2 [cytosol] + H+ [cytosol] + Phosphatidylcholine (homo sapiens) [cytosol] + Phosphate [cytosol]

340. Phosphatidylethanolamine flippase
   ATP C10H12N5O13P3 [cytosol] + H2O [cytosol] + Phosphatidylethanolamine (homo sapiens) [cytosol] → ADP C10H12N5O10P2 [cytosol] + H+ [cytosol] + Phosphatidylethanolamine (homo sapiens) [mitochondrion] + Phosphate [cytosol]

341. Propanoate transport, mitochondria
   Propionate (n-C3:0) [cytosol] → Propionate (n-C3:0) [mitochondrion]

342. Pyridoxamine 5'-phosphate transport via diffusion, mitochondrial
   Pyridoxamine 5'-phosphate [cytosol] → Pyridoxamine 5'-phosphate [mitochondrion]

343. Sarcosine transport (mitochondrial)
   Sarcosine C3H7NO2 [cytosol] → Sarcosine C3H7NO2 [mitochondrion]

344. Thymd transport
   Thymidine C10H14N2O5 [cytosol] → Thymidine C10H14N2O5 [mitochondrion]

345. Uridine facilated transport in mitochondria
   Uridine [cytosol] → Uridine [mitochondrion]

346. Vitamin D2 transport from mitochondria
   Vitamin D2; ergocalciferol [mitochondrion] → Vitamin D2; ergocalciferol [cytosol]

347. Butanoyl-CoA transport (mitochondria)
   Butanoyl-CoA [cytosol] → Butanoyl-CoA [mitochondrion]

348. Palmitoyl-CoA transport (mitochondria)
   Palmitoyl-CoA (n-C16:0CoA) [mitochondrion] → Palmitoyl-CoA (n-C16:0CoA) [cytosol]

349. Acetyl-CoATransporter(mito/cytosol)
   Acetyl-CoA [cytosol] → Acetyl-CoA [mitochondrion]

350. Transport of bytyrylcarnitine into mitochondrial matrix
   Butyryl carnitine [cytosol] → Butyryl carnitine [mitochondrion]

351. Transport of dATP into mitochondria
   DATP C10H12N5O12P3 [cytosol] → DATP C10H12N5O12P3 [mitochondrion]

352. Deoxycytidine facilated transport in mitochondria
   Deoxycytidine [cytosol] → Deoxycytidine [mitochondrion]

353. Transport of dTTP into mitochondria
   DTTP C10H13N2O14P3 [cytosol] → DTTP C10H13N2O14P3 [mitochondrion]

354. Phosphatidylcholine flippase
   ATP C10H12N5O13P3 [cytosol] + H2O [cytosol] + Phosphatidylcholine [mitochondrion] → ADP C10H12N5O10P2 [cytosol] + H+ [cytosol] + Phosphatidylcholine [cytosol] + Phosphate [cytosol]

355. Diphopshate transporter, mitochondrial
   Diphosphate [cytosol] → Diphosphate [mitochondrion]

356. Thiamine monophosphate transport, mitochondrial
   H2O [mitochondrion] + Thiamin monophosphate [cytosol] → H2O [cytosol] + Thiamin monophosphate [mitochondrion]

357. Transport of ubiquinone into mitochondria
   Ubiquinone-10 [cytosol] → Ubiquinone-10 [mitochondrion]

358. Mitochondrial Carrier (MC) TCDB:2.A.29.2.2
   Malonate; propanedioate [cytosol] + Sulfate [mitochondrion] → Malonate; propanedioate [mitochondrion] + Sulfate [cytosol]

359. Postulated transport reaction
   Thymine C5H6N2O2 [cytosol] → Thymine C5H6N2O2 [mitochondrion]

360. Facilitated diffusion
   DGMP C10H12N5O7P [mitochondrion] → DGMP C10H12N5O7P [cytosol]

361. Facilitated diffusion
   Folate [cytosol] → Folate [mitochondrion]

362. Facilitated diffusion
   Pantetheine [mitochondrion] → Pantetheine [cytosol]

363. Postulated transport reaction
   3alpha,7alpha,26-Trihydroxy-5beta-cholestane [mitochondrion] → 3alpha,7alpha,26-Trihydroxy-5beta-cholestane [cytosol]

364. Facilitated diffusion
   DTMP C10H13N2O8P [cytosol] → DTMP C10H13N2O8P [mitochondrion]

365. Transport reaction
   L-Serine [cytosol] → L-Serine [mitochondrion]
   Rhea http://identifiers.org/rhea/35034

366. Transport reaction
   L-Cysteine [cytosol] → L-Cysteine [mitochondrion]
   Rhea http://identifiers.org/rhea/29658

367. Active transport
   Reduced thioredoxin [cytosol] → Reduced thioredoxin [mitochondrion]

368. Postulated transport reaction
   Octadecenoyl-CoA (n-C18:1CoA) [cytosol] → Octadecenoyl-CoA (n-C18:1CoA) [mitochondrion]

369. Postulated transport reaction
   Hexadecenoyl-CoA (n-C16:1CoA) [cytosol] → Hexadecenoyl-CoA (n-C16:1CoA) [mitochondrion]

370. Major Facilitator(MFS) TCDB:2.A.1.4.7
   Glycerol 3-phosphate [cytosol] + Phosphate [mitochondrion] → Glycerol 3-phosphate [mitochondrion] + Phosphate [cytosol]
   Rhea http://identifiers.org/rhea/29018

371. Agmatine transport from cytosol to the mitochondria
   Agmatine [cytosol] → Agmatine [mitochondrion]

372. Intra-Cellular Transport of Acetyl-Glycine
   Acetyl-Glycine [mitochondrion] → Acetyl-Glycine [cytosol]

373. Intracellular Transport for Benzoyl-Glycine
   N-Benzoylglycine [mitochondrion] → N-Benzoylglycine [cytosol]

374. Transport of Phenylacetylglycine, Mitochondrial
   Phenylacetylglycine [mitochondrion] → Phenylacetylglycine [cytosol]

375. Transport of 2-Methyl-3-Oxopropanoate, Mitochondrial
   2-Methyl-3-oxopropanoate [cytosol] → 2-Methyl-3-oxopropanoate [mitochondrion]

376. Transport of Methylmalonate, Mitochondrial
   Methylmalonate [mitochondrion] → Methylmalonate [cytosol]

377. Transport of N-Acetyl-L-Glutamate, Mitochondrial
   N-Acetyl-L-glutamate [cytosol] → N-Acetyl-L-glutamate [mitochondrion]

378. Transport of Phosphatidyl Glycerol Phosphate, Mitochondrial
   Phosphatidyl glycerol phosphate (homo sapiens) [mitochondrion] → Phosphatidyl glycerol phosphate (homo sapiens) [cytosol]

379. Transport of Phenylpyruvate via Proton Symport, Mitochondrial
   H+ [mitochondrion] + Phenylpyruvate [mitochondrion] → H+ [cytosol] + Phenylpyruvate [cytosol]

380. 2-Methylbutyrylglycine Transport, Mitochondrial
   2-methylbutyrylglycine [mitochondrion] → 2-methylbutyrylglycine [cytosol]

381. 3-Methyl-Crotonyl-Glycine Transport, Mitochondrial
   3-methylcrotonoylglycine [mitochondrion] → 3-methylcrotonoylglycine [cytosol]

382. Isovalerylglycine Transport, Mitochondrial
   Isovalerylglycine [mitochondrion] → Isovalerylglycine [cytosol]

383. Transport of N-Acetyl-Tyrosine into Cytosol
   N-Acetyl-Tyrosine [mitochondrion] → N-Acetyl-Tyrosine [cytosol]

384. Transport of 3-Methoxy-Tyrosine into Mitochondrial
   3-O-methyldopa [cytosol] → 3-O-methyldopa [mitochondrion]

385. Transport of Acetyl-Vanilalanine
   N-Acetylvanilalanine [mitochondrion] → N-Acetylvanilalanine [cytosol]

386. Transport of 2-Methyl-3-Oxo-Valerate, Mitochondrial
   2-Methyl-3-Oxo-Valerate [mitochondrion] → 2-Methyl-3-Oxo-Valerate [cytosol]

387. Transport of Propionyl-Glycine, Mitochondrial
   Propionyl-Glycine [mitochondrion] → Propionyl-Glycine [cytosol]

388. Transport of 3-Hydroxy-Glutarate, Mitochondrial
   3-Hydroxy-Glutarate [mitochondrion] → 3-Hydroxy-Glutarate [cytosol]

389. Transport of 4-Hydroxy-Butyrate, Mitochondrial
   4-Hydroxy-Butyrate [mitochondrion] → 4-Hydroxy-Butyrate [cytosol]

390. Transport of 7Z, 10Z-Hexadecadienoic Acid into Cytosol
   H+ [cytosol] + 7Z,10Z-Hexadecadienoic Acid [mitochondrion] → H+ [mitochondrion] + 7Z,10Z-Hexadecadienoic Acid [cytosol]

391. Transport of 7, 10, 13-Hexadecatrienoic Acid into Cytosol
   H+ [cytosol] + (Z,Z,Z)-7,10,13-Hexadecatrienoic Acid [mitochondrion] → H+ [mitochondrion] + (Z,Z,Z)-7,10,13-Hexadecatrienoic Acid [cytosol]

392. Transport of Trans-Delta-2-Heptadecanoic Acid, Mitochondrial
   H+ [cytosol] + Trans-Delta-2-Heptadecanoic Acid [mitochondrion] → H+ [mitochondrion] + Trans-Delta-2-Heptadecanoic Acid [cytosol]

393. Transport of 5, 8, 11, 14, 17-Eicosapentenoic Acid, Mitochondrial
   5,8,11,14,17-Eicosapentenoic Acid [mitochondrion] + H+ [cytosol] → 5,8,11,14,17-Eicosapentenoic Acid [cytosol] + H+ [mitochondrion]

394. Transport of Isobutyrylglycine into Cytosol
   Isobutyrylglycine [mitochondrion] → Isobutyrylglycine [cytosol]

395. Transport of Trans-4-Coumarate, Mitochondrial
   Trans 4 Hydroxycinnamate C9H7O3 [mitochondrion] → Trans 4 Hydroxycinnamate C9H7O3 [cytosol]

396. Transport of Succinic Semialdehyde, Mitochondrial
   Succinic semialdehyde [mitochondrion] → Succinic semialdehyde [cytosol]

397. Fatty Acid Intracellular Transport, Mitochondrial
   Tetracosapentaenoyl coenzyme A, n-6 [cytosol] → Tetracosapentaenoyl coenzyme A, n-6 [mitochondrion]

398. Fatty Acid Intracellular Transport, Mitochondrial
   Tetracosapentaenoyl coenzyme A, n-3 [cytosol] → Tetracosapentaenoyl coenzyme A, n-3 [mitochondrion]

399. HMR 0172
   Heptanoyl Coenzyme A [cytosol] → Heptanoyl Coenzyme A [mitochondrion]

400. HMR 0182
   Decanoyl-CoA (n-C10:0CoA) [cytosol] → Decanoyl-CoA (n-C10:0CoA) [mitochondrion]

401. HMR 1284
   10,11-dihydro-12-epi-leukotriene B4 [cytosol] → 10,11-dihydro-12-epi-leukotriene B4 [mitochondrion]

402. 7Alpha-Hydroxycholest-4-En-3-One 12Alpha-Hydroxylase
   3alpha,7alpha,12alpha-Trihydroxy-5beta-cholestanoyl-CoA [cytosol] → 3alpha,7alpha,12alpha-Trihydroxy-5beta-cholestanoyl-CoA [mitochondrion]

403. Cholate Coenzyme A Ligase
   Cholate c [mitochondrion] → Cholate c [cytosol]

404. HMR 1745
   5Beta-Cholestane-3Alpha,7Alpha,24-Triol [cytosol] → 5Beta-Cholestane-3Alpha,7Alpha,24-Triol [mitochondrion]

405. HMR 1753
   3,7,24THCA [mitochondrion] → 3,7,24THCA [cytosol]

406. HMR 1764
   27-Hydroxycholesterol [cytosol] → 27-Hydroxycholesterol [mitochondrion]

407. HMR 2127
   1-alpha,25-Dihydroxyvitamin D3 [cytosol] → 1-alpha,25-Dihydroxyvitamin D3 [mitochondrion]

408. Carnitine O-Acetyltransferase
   Dodecanoylcarnitine + CoA → L-Carnitine + Dodecanoyl-CoA (n-C12:0CoA)  (mitochondrion)

409. Carnitine O-Acetyltransferase
   Heneicosanoylcarnitine + CoA → Heneicosanoyl Coenzyme A + L-Carnitine  (mitochondrion)

410. HMR 4266
   NMN C11H14N2O8P [cytosol] → NMN C11H14N2O8P [mitochondrion]

411. DCMPtm
   DCMP C9H12N3O7P [mitochondrion] → DCMP C9H12N3O7P [cytosol]